Metabolic pathways - Fusobacterium necrophorum subsp. funduliforme (part 4 of 4)
KEGG pathway fnf01100
Organism: Fusobacterium necrophorum subsp. funduliforme (Prokaryotes > Bacteria > Fusobacteriota > Fusobacterium)
Projected from a reference pathway through KEGG orthologs, so not all of it need apply to this organism.

Further reactions
D-Fructose 1-phosphate <=> Glycerone phosphate. D-Fructose 1-phosphate <=> Glycerone phosphate + D-Glyceraldehyde (R02568, EC 4.1.2.13). Catalysed by fructose-bisphosphate aldolase, class II: fba.
D-Fructose 1-phosphate <=> D-Fructose 1,6-bisphosphate. ATP + D-Fructose 1-phosphate <=> ADP + D-Fructose 1,6-bisphosphate (R13203, EC 2.7.1.56). Catalysed by 1-phosphofructokinase: pfkB (BSQ88_04310).
D-Fructose <=> D-Fructose 1-phosphate. Protein N(pi)-phospho-L-histidine + D-Fructose <=> Protein histidine + D-Fructose 1-phosphate (R03232, EC 2.7.1.202). Catalysed by fructose PTS system EIIBC or EIIC component: BSQ88_04315.
alpha-D-Glucose <=> beta-D-Glucose (R01602, EC 5.1.3.3). Catalysed by aldose 1-epimerase: BSQ88_04430.
beta-D-Glucose <=> beta-D-Glucose 6-phosphate. ATP + beta-D-Glucose <=> ADP + beta-D-Glucose 6-phosphate (R01600, EC 2.7.1.2). Catalysed by glucokinase: BSQ88_01415.
alpha-D-Glucose 6-phosphate <=> alpha-D-Glucose. Protein N(pi)-phospho-L-histidine + D-Glucose <=> Protein histidine + alpha-D-Glucose 6-phosphate (R02738, EC 2.7.1.199). Catalysed by sugar PTS system EIIA component: BSQ88_05180; glucose PTS system EIICBA or EIICB component: BSQ88_05390, BSQ88_09440.
CTP <=> CMP. CTP + H2O <=> CMP + Diphosphate (R00515, EC 3.6.1.-). Catalysed by nucleoside triphosphate pyrophosphatase: BSQ88_09535.
Cytidine <=> Uridine. Cytidine + H2O <=> Uridine + Ammonia (R01878, EC 3.5.4.5). Catalysed by cytidine deaminase: cdd (BSQ88_00260).
CMP <=> Cytidine. ATP + Cytidine <=> ADP + CMP (R00513, EC 2.7.1.48). Catalysed by uridine kinase: BSQ88_05790.
CMP <=> Cytidine. UTP + Cytidine <=> UDP + CMP (R00516). Catalysed by uridine kinase: BSQ88_05790.
CMP <=> Cytidine. GTP + Cytidine <=> GDP + CMP (R00517, EC 2.7.1.48). Catalysed by uridine kinase: BSQ88_05790.
CMP <=> Cytidine. dATP + Cytidine <=> dADP + CMP (R01548). Catalysed by uridine kinase: BSQ88_05790.
CMP <=> Cytidine. dGTP + Cytidine <=> dGDP + CMP (R02091). Catalysed by uridine kinase: BSQ88_05790.
CMP <=> Cytidine. dCTP + Cytidine <=> dCDP + CMP (R02371). Catalysed by uridine kinase: BSQ88_05790.
CMP <=> Cytidine. dUTP + Cytidine <=> dUDP + CMP (R02372). Catalysed by uridine kinase: BSQ88_05790.
CDP <=> CMP. ATP + CMP <=> ADP + CDP (R00512, EC 2.7.4.25). Catalysed by CMP/dCMP kinase: BSQ88_04350.
dUDP <=> dUMP. ATP + dUMP <=> ADP + dUDP (R02098, EC 2.7.4.9). Catalysed by dTMP kinase: BSQ88_09605.
dUMP <=> dCMP. dCMP + H2O <=> dUMP + Ammonia (R01663, EC 3.5.4.12). Catalysed by dCMP deaminase: BSQ88_09980.
dUTP <=> UTP. UTP + Formate <=> dUTP + CO2 + H2O (R11635, EC 1.1.98.6). Catalysed by ribonucleoside-triphosphate reductase (formate): BSQ88_07645.
CTP <=> dCTP. CTP + Formate <=> dCTP + CO2 + H2O (R11636, EC 1.1.98.6). Catalysed by ribonucleoside-triphosphate reductase (formate): BSQ88_07645.
L-Lysine <=> (3S)-3,6-Diaminohexanoate (R00461, EC 5.4.3.2). Catalysed by lysine 2,3-aminomutase: ablA (BSQ88_03860).
(3S)-3,6-Diaminohexanoate <=> (3S,5S)-3,5-Diaminohexanoate (R03275, EC 5.4.3.3). Catalysed by beta-lysine 5,6-aminomutase alpha subunit: BSQ88_03875; beta-lysine 5,6-aminomutase beta subunit: BSQ88_03880.
(3S,5S)-3,5-Diaminohexanoate <=> (S)-5-Amino-3-oxohexanoic acid. (3S,5S)-3,5-Diaminohexanoate + H2O + NAD+ <=> (S)-5-Amino-3-oxohexanoic acid + Ammonia + NADH + H+ (R03349, EC 1.4.1.11). Catalysed by L-erythro-3,5-diaminohexanoate dehydrogenase: BSQ88_03855.
(S)-5-Amino-3-oxohexanoic acid <=> L-3-Aminobutyryl-CoA. (S)-5-Amino-3-oxohexanoic acid + Acetyl-CoA <=> L-3-Aminobutyryl-CoA + Acetoacetate (R10564, EC 2.3.1.247). Catalysed by 3-keto-5-aminohexanoate cleavage enzyme: BSQ88_03850.
L-3-Aminobutyryl-CoA <=> Crotonoyl-CoA. L-3-Aminobutyryl-CoA <=> Crotonoyl-CoA + Ammonia (R03030, EC 4.3.1.14). Catalysed by 3-aminobutyryl-CoA ammonia-lyase: BSQ88_03845.
Glutaconyl-1-CoA <=> Crotonoyl-CoA. Glutaconyl-1-CoA <=> Crotonoyl-CoA + CO2 (R03028, EC 7.2.4.5). Catalysed by glutaconyl-CoA decarboxylase subunit alpha: BSQ88_06950; carboxybiotin decarboxylase: BSQ88_03985, BSQ88_06965.
D-Lysine <=> (2R,5S)-2,5-Diaminohexanoate (R02852, EC 5.4.3.3). Catalysed by beta-lysine 5,6-aminomutase alpha subunit: BSQ88_03875; beta-lysine 5,6-aminomutase beta subunit: BSQ88_03880.
L-Serine <=> Dehydroalanine. L-Serine <=> Dehydroalanine + H2O (R00590, EC 4.3.1.17). Catalysed by L-serine dehydratase: BSQ88_02470.
L-Serine <=> 5,10-Methylenetetrahydromethanopterin. L-Serine + 5,6,7,8-Tetrahydromethanopterin <=> 5,10-Methylenetetrahydromethanopterin + Glycine + H2O (R09099, EC 2.1.2.1). Catalysed by glycine hydroxymethyltransferase: BSQ88_04915.
Protoporphyrin <=> Magnesium protoporphyrin. ATP + Protoporphyrin + Magnesium cation + H2O <=> ADP + Orthophosphate + Magnesium protoporphyrin + 2 H+ (R03877, EC 6.6.1.1). Catalysed by magnesium chelatase subunit D: BSQ88_02405; magnesium chelatase subunit I: BSQ88_02400.
alpha-D-Ribose 1-phosphate <=> D-Ribose 5-phosphate (R01057, EC 5.4.2.2). Catalysed by phosphoglucomutase: BSQ88_05965.
UMP <=> UTP. UTP + H2O <=> UMP + Diphosphate (R00662, EC 3.6.1.-). Catalysed by nucleoside triphosphate pyrophosphatase: BSQ88_09535.
UMP <=> Uracil. UMP + Diphosphate <=> Uracil + 5-Phospho-alpha-D-ribose 1-diphosphate (R00966, EC 2.4.2.9). Catalysed by uracil phosphoribosyltransferase: BSQ88_01620.
UMP <=> Uridine. UTP + Uridine <=> UDP + UMP (R00967). Catalysed by uridine kinase: BSQ88_05790.
UMP <=> Uridine. GTP + Uridine <=> GDP + UMP (R00968, EC 2.7.1.48). Catalysed by uridine kinase: BSQ88_05790.
UMP <=> Uridine. ITP + Uridine <=> IDP + UMP (R00970). Catalysed by uridine kinase: BSQ88_05790.
UMP <=> Uridine. dGTP + Uridine <=> dGDP + UMP (R01880). Catalysed by uridine kinase: BSQ88_05790.
UMP <=> Uridine. dTTP + Uridine <=> dTDP + UMP (R02097). Catalysed by uridine kinase: BSQ88_05790.
UMP <=> Uridine. dCTP + Uridine <=> dCDP + UMP (R02327). Catalysed by uridine kinase: BSQ88_05790.
UMP <=> Uridine. dUTP + Uridine <=> dUDP + UMP (R02332). Catalysed by uridine kinase: BSQ88_05790.
Thiamin diphosphate <=> Thiamin monophosphate. Thiamin diphosphate + H2O <=> Thiamin monophosphate + Orthophosphate (R00615, EC 3.6.1.-). Catalysed by ribosome biogenesis GTPase / thiamine phosphate phosphatase: rsgA.
Thiamin diphosphate <=> Thiamin triphosphate. Thiamin diphosphate + ADP <=> Thiamin triphosphate + AMP (R11319, EC 2.7.4.3). Catalysed by adenylate kinase: BSQ88_09815.
L-Aspartate 4-semialdehyde <=> L-Homocysteine. Hydrogen sulfide + L-Aspartate 4-semialdehyde + 2 Reduced ferredoxin + 2 H+ <=> L-Homocysteine + H2O + 2 Oxidized ferredoxin (R12505, EC 2.8.1.16). Catalysed by L-aspartate semialdehyde sulfurtransferase ferredoxin: BSQ88_00985.
meso-2,6-Diaminoheptanedioate <=> UDP-N-acetylmuramoyl-L-alanyl-gamma-D-glutamyl-meso-2,6-diaminopimelate. ATP + UDP-N-acetylmuramoyl-L-alanyl-D-glutamate + meso-2,6-Diaminoheptanedioate <=> ADP + Orthophosphate + UDP-N-acetylmuramoyl-L-alanyl-gamma-D-glutamyl-meso-2,6-diaminopimelate (R02788, EC 6.3.2.13). Catalysed by UDP-N-acetylmuramoyl-L-alanyl-D-glutamate--2,6-diaminopimelate ligase: BSQ88_10105.
UDP-N-acetylmuramoyl-L-alanyl-gamma-D-glutamyl-meso-2,6-diaminopimelate <=> UDP-N-acetylmuramoyl-L-alanyl-D-glutamyl-6-carboxy-L-lysyl-D-alanyl-D-alanine. ATP + UDP-N-acetylmuramoyl-L-alanyl-gamma-D-glutamyl-meso-2,6-diaminopimelate + D-Alanyl-D-alanine <=> ADP + Orthophosphate + UDP-N-acetylmuramoyl-L-alanyl-D-glutamyl-6-carboxy-L-lysyl-D-alanyl-D-alanine (R04617, EC 6.3.2.10). Catalysed by UDP-N-acetylmuramoyl-tripeptide--D-alanyl-D-alanine ligase: murF (BSQ88_00350).
UDP-N-acetylmuramoyl-L-alanyl-D-glutamyl-6-carboxy-L-lysyl-D-alanyl-D-alanine <=> Undecaprenyl-diphospho-N-acetylmuramoyl-L-alanyl-D-glutamyl-meso-2,6-diaminopimeloyl-D-alanyl-D-alanine. UDP-N-acetylmuramoyl-L-alanyl-D-glutamyl-6-carboxy-L-lysyl-D-alanyl-D-alanine + di-trans,poly-cis-Undecaprenyl phosphate <=> UMP + Undecaprenyl-diphospho-N-acetylmuramoyl-L-alanyl-D-glutamyl-meso-2,6-diaminopimeloyl-D-alanyl-D-alanine (R05630, EC 2.7.8.13). Catalysed by phospho-N-acetylmuramoyl-pentapeptide-transferase: mraY (BSQ88_00355).
Undecaprenyl-diphospho-N-acetylmuramoyl-L-alanyl-D-glutamyl-meso-2,6-diaminopimeloyl-D-alanyl-D-alanine <=> Undecaprenyl-diphospho-N-acetylmuramoyl-(N-acetylglucosamine)-L-alanyl-D-glutamyl-meso-2,6-diaminopimeloyl-D-alanyl-D-alanine. Undecaprenyl-diphospho-N-acetylmuramoyl-L-alanyl-D-glutamyl-meso-2,6-diaminopimeloyl-D-alanyl-D-alanine + UDP-N-acetyl-alpha-D-glucosamine <=> Undecaprenyl-diphospho-N-acetylmuramoyl-(N-acetylglucosamine)-L-alanyl-D-glutamyl-meso-2,6-diaminopimeloyl-D-alanyl-D-alanine + UDP (R05032, EC 2.4.1.227). Catalysed by UDP-N-acetylglucosamine--N-acetylmuramyl-(pentapeptide) pyrophosphoryl-undecaprenol N-acetylglucosamine transferase: murG (BSQ88_00365).
Adenosyl cobyrinate hexaamide <=> Adenosyl cobinamide. Adenosyl cobyrinate hexaamide + (R)-1-Aminopropan-2-ol <=> Adenosyl cobinamide + H2O (R05226, EC 3.5.1.90). Catalysed by adenosylcobinamide hydrolase: BSQ88_02390.
Nicotinate D-ribonucleotide <=> Nicotinate. Nicotinate D-ribonucleotide + Diphosphate + ADP + Orthophosphate <=> Nicotinate + 5-Phospho-alpha-D-ribose 1-diphosphate + ATP + H2O + H+ (R01724, EC 6.3.4.21). Catalysed by nicotinate phosphoribosyltransferase: BSQ88_01955.
Nicotinate D-ribonucleoside <=> Nicotinate. Nicotinate D-ribonucleoside + Orthophosphate <=> Nicotinate + alpha-D-Ribose 1-phosphate + H+ (R02295, EC 2.4.2.1). Catalysed by purine-nucleoside phosphorylase: deoD.
NAD+ <=> NADP+. ATP + NAD+ <=> ADP + NADP+ (R00104, EC 2.7.1.23). Catalysed by NAD+ kinase: BSQ88_09505.
NAD+ <=> Nicotinamide. NAD+ + Histone N6-acetyl-L-lysine + H2O <=> Nicotinamide + Histone-L-lysine + O-Acetyl-ADP-ribose + H+ (R10633, EC 2.3.1.286). Catalysed by NAD-dependent protein deacetylase/lipoamidase: BSQ88_02345.
NAD+ <=> Nicotinamide. NAD+ + Protein N6-acetyl-L-lysine + H2O <=> Nicotinamide + Protein lysine + O-Acetyl-ADP-ribose + H+ (R10634, EC 2.3.1.286). Catalysed by NAD-dependent protein deacetylase/lipoamidase: BSQ88_02345.
dGDP <=> dGTP. dGTP + Pyruvate <=> dGDP + Phosphoenolpyruvate (R01858, EC 2.7.1.40). Catalysed by pyruvate kinase: pykF.
dGDP <=> dGMP. ATP + dGMP <=> ADP + dGDP (R02090, EC 2.7.4.8). Catalysed by guanylate kinase: BSQ88_00615.
dCDP <=> dCMP. ATP + dCMP <=> ADP + dCDP (R01665, EC 2.7.4.25). Catalysed by CMP/dCMP kinase: BSQ88_04350.
L-Alanine <=> D-Alanine (R00401, EC 5.1.1.1). Catalysed by alanine racemase: alr (BSQ88_00720), BSQ88_09435.
Indole <=> L-Tryptophan. L-Tryptophan + H2O <=> Indole + Pyruvate + Ammonia (R00673, EC 4.1.99.1). Catalysed by tryptophanase: BSQ88_00510.
Pyridoxamine phosphate <=> Pyridoxamine. ATP + Pyridoxamine <=> ADP + Pyridoxamine phosphate (R02493, EC 2.7.1.35). Catalysed by pyridoxine kinase: BSQ88_08790.
O-Phospho-L-serine <=> L-Cysteine. O-Phospho-L-serine + Hydrogen sulfide <=> L-Cysteine + Orthophosphate (R07274, EC 2.5.1.47). Catalysed by cysteine synthase: BSQ88_03175.
dTTP <=> dTMP. dTTP + H2O <=> dTMP + Diphosphate (R11323, EC 3.6.1.-). Catalysed by nucleoside triphosphate pyrophosphatase: BSQ88_09535.
7,8-Diaminononanoate <=> 8-Amino-7-(carboxyamino)nonanoate. 7,8-Diaminononanoate + CO2 <=> 8-Amino-7-(carboxyamino)nonanoate (R12933, EC 6.3.3.3). Catalysed by dethiobiotin synthetase: bioD.
Biotin <=> Biotinyl-5'-AMP. ATP + Biotin <=> Diphosphate + Biotinyl-5'-AMP (R01074, EC 6.3.4.15). Catalysed by BirA family transcriptional regulator, biotin operon repressor / biotin---[acetyl-CoA-carboxylase] ligase: BSQ88_06920.
Biotinyl-5'-AMP <=> Holo-[carboxylase]. Biotinyl-5'-AMP + Apo-[carboxylase] <=> AMP + Holo-[carboxylase] (R05145, EC 6.3.4.15). Catalysed by BirA family transcriptional regulator, biotin operon repressor / biotin---[acetyl-CoA-carboxylase] ligase: BSQ88_06920.
Maltose <=> D-Glucose. Amylose + n D-Glucose <=> n Maltose (R05196, EC 2.4.1.25). Catalysed by 4-alpha-glucanotransferase: malQ.
Tetrahydrobiopterin <=> 7,8-Dihydrobiopterin. Tetrahydrobiopterin + NADP+ <=> 7,8-Dihydrobiopterin + NADPH + H+ (R11765, EC 1.5.1.3). Catalysed by dihydrofolate reductase: BSQ88_09770.
N-Acetylneuraminate <=> N-Acetyl-D-mannosamine. N-Acetylneuraminate <=> N-Acetyl-D-mannosamine + Pyruvate (R01811, EC 4.1.3.3). Catalysed by N-acetylneuraminate lyase: BSQ88_06515.
5-Oxoproline <=> L-Glutamate. ATP + 5-Oxoproline + 2 H2O <=> ADP + Orthophosphate + L-Glutamate (R00251, EC 3.5.2.9). Catalysed by 5-oxoprolinase (ATP-hydrolysing) subunit A: BSQ88_05415.
Propanoate <=> Propanoyl-CoA. Acetyl-CoA + Propanoate <=> Acetate + Propanoyl-CoA (R00928, EC 2.8.3.1). Catalysed by propionate CoA-transferase: BSQ88_06315, BSQ88_08525.
Propanoate <=> Propanoyl phosphate. ATP + Propanoate <=> ADP + Propanoyl phosphate (R01353, EC 2.7.2.1). Catalysed by acetate kinase: BSQ88_08035.
D-Tagatose 6-phosphate <=> D-Tagatose 1,6-bisphosphate. D-Tagatose 6-phosphate + ATP <=> D-Tagatose 1,6-bisphosphate + ADP (R03236, EC 2.7.1.11). Catalysed by 6-phosphofructokinase 1: pfkA.
D-Tagatose 6-phosphate <=> D-Tagatose 1,6-bisphosphate. CTP + D-Tagatose 6-phosphate <=> CDP + D-Tagatose 1,6-bisphosphate (R03237, EC 2.7.1.11). Catalysed by 6-phosphofructokinase 1: pfkA.
D-Tagatose 6-phosphate <=> D-Tagatose 1,6-bisphosphate. UTP + D-Tagatose 6-phosphate <=> UDP + D-Tagatose 1,6-bisphosphate (R03238, EC 2.7.1.11). Catalysed by 6-phosphofructokinase 1: pfkA.
D-Tagatose 6-phosphate <=> D-Tagatose 1,6-bisphosphate. ITP + D-Tagatose 6-phosphate <=> IDP + D-Tagatose 1,6-bisphosphate (R03239, EC 2.7.1.11). Catalysed by 6-phosphofructokinase 1: pfkA.
Glycerone <=> Glycerone phosphate. Phosphoenolpyruvate + Glycerone <=> Pyruvate + Glycerone phosphate (R01012, EC 2.7.1.121). Catalysed by phosphoenolpyruvate---glycerone phosphotransferase subunit DhaK: dhaK (BSQ88_03915); phosphoenolpyruvate---glycerone phosphotransferase subunit DhaL: dhaL (BSQ88_03920); phosphoenolpyruvate---glycerone phosphotransferase subunit DhaM: BSQ88_03925.
3'-Phosphoadenylyl sulfate <=> Adenylyl sulfate. 3'-Phosphoadenylyl sulfate + H2O <=> Adenylyl sulfate + Orthophosphate (R00508, EC 3.1.3.7). Catalysed by bifunctional oligoribonuclease and PAP phosphatase NrnA: BSQ88_01065.
sn-Glycerol 3-phosphate <=> Glycerone phosphate. sn-Glycerol 3-phosphate + NAD+ <=> Glycerone phosphate + NADH + H+ (R00842, EC 1.1.1.94). Catalysed by glycerol-3-phosphate dehydrogenase (NAD(P)+): BSQ88_05935.
sn-Glycerol 3-phosphate <=> Glycerone phosphate. sn-Glycerol 3-phosphate + NADP+ <=> Glycerone phosphate + NADPH + H+ (R00844, EC 1.1.1.94). Catalysed by glycerol-3-phosphate dehydrogenase (NAD(P)+): BSQ88_05935.
sn-Glycerol 3-phosphate <=> Glycerol. ATP + Glycerol <=> ADP + sn-Glycerol 3-phosphate (R00847, EC 2.7.1.30). Catalysed by glycerol kinase: glpK (BSQ88_03935).
sn-Glycerol 3-phosphate <=> Glycerone phosphate. sn-Glycerol 3-phosphate + FAD <=> Glycerone phosphate + FADH2 (R00848, EC 1.1.5.3). Catalysed by glycerol-3-phosphate dehydrogenase: BSQ88_03940.
sn-Glycerol 3-phosphate <=> 1-Acyl-sn-glycerol 3-phosphate. Acyl phosphate + sn-Glycerol 3-phosphate <=> 1-Acyl-sn-glycerol 3-phosphate + Orthophosphate (R12241, EC 2.3.1.275). Catalysed by acyl phosphate:glycerol-3-phosphate acyltransferase: plsY (BSQ88_05940).
1,2-Diacyl-sn-glycerol <=> Phosphatidate. ATP + 1,2-Diacyl-sn-glycerol <=> ADP + Phosphatidate (R02240, EC 2.7.1.107). Catalysed by diacylglycerol kinase (ATP): BSQ88_06110; diacylglycerol kinase (ATP): BSQ88_01705.
N-Acetyl-D-glucosamine 6-phosphate <=> D-Glucosamine 6-phosphate. N-Acetyl-D-glucosamine 6-phosphate + H2O <=> D-Glucosamine 6-phosphate + Acetate (R02059, EC 3.5.1.25). Catalysed by N-acetylglucosamine-6-phosphate deacetylase: nagA (BSQ88_05480).
N-Acetyl-D-glucosamine 6-phosphate <=> N-Acetyl-D-mannosamine 6-phosphate (R02087, EC 5.1.3.9). Catalysed by N-acylglucosamine-6-phosphate 2-epimerase: BSQ88_06510.
N-Acetyl-D-glucosamine 6-phosphate <=> N-Acetylmuramic acid 6-phosphate. (R)-Lactate + N-Acetyl-D-glucosamine 6-phosphate <=> N-Acetylmuramic acid 6-phosphate + H2O (R08555, EC 4.2.1.126). Catalysed by N-acetylmuramic acid 6-phosphate etherase: murQ (BSQ88_06330).
CDP-diacylglycerol <=> Phosphatidylglycerophosphate. CDP-diacylglycerol + sn-Glycerol 3-phosphate <=> CMP + Phosphatidylglycerophosphate (R01801, EC 2.7.8.5). Catalysed by CDP-diacylglycerol---glycerol-3-phosphate 3-phosphatidyltransferase: pgsA (BSQ88_04445).
Phosphatidylglycerophosphate <=> Phosphatidylglycerol. Phosphatidylglycerophosphate + H2O <=> Phosphatidylglycerol + Orthophosphate (R02029, EC 3.1.3.27). Catalysed by phosphatidylglycerophosphatase A: BSQ88_03415.
Cardiolipin <=> Phosphatidylglycerol. 2 Phosphatidylglycerol <=> Cardiolipin + Glycerol (R07390, EC 2.7.8.-). Catalysed by cardiolipin synthase A/B: cls (BSQ88_04180).
D-Glucose 6-phosphate <=> D-Glucose. ATP + D-Glucose <=> ADP + D-Glucose 6-phosphate (R00299, EC 2.7.1.2). Catalysed by glucokinase: BSQ88_01415.
D-Glucose 6-phosphate <=> D-Fructose 6-phosphate (R00771, EC 5.3.1.9). Catalysed by glucose-6-phosphate isomerase: BSQ88_10230.
Cys-Gly <=> Glycine + L-Cysteine. Cys-Gly + H2O <=> L-Cysteine + Glycine (R00899, EC 3.4.11.1, 3.4.13.-). Catalysed by leucyl aminopeptidase: BSQ88_03060; dipeptidase D: BSQ88_03635, BSQ88_05530.
R-S-Cysteinylglycine <=> S-Substituted L-cysteine. R-S-Cysteinylglycine + H2O <=> S-Substituted L-cysteine + Glycine (R04951, EC 3.4.11.1, 3.4.13.-). Catalysed by leucyl aminopeptidase: BSQ88_03060; dipeptidase D: BSQ88_03635, BSQ88_05530.
Glutathione disulfide <=> Glutathione. Hydrogen peroxide + 2 Glutathione <=> Glutathione disulfide + 2 H2O (R00274, EC 1.11.1.9). Catalysed by glutathione peroxidase: BSQ88_08560.
L-Fuculose 1-phosphate <=> Glycerone phosphate. L-Fuculose 1-phosphate <=> Glycerone phosphate + (S)-Lactaldehyde (R02262, EC 4.1.2.17). Catalysed by L-fuculose-phosphate aldolase: BSQ88_05225.
Nitroalkane <=> Nitrite. Ethylnitronate + Oxygen + Reduced FMN <=> Acetaldehyde + Nitrite + FMN + H2O (R00025, EC 1.13.12.16). Catalysed by nitronate monooxygenase: BSQ88_04720.
L-Asparagine <=> L-Aspartate. ATP + L-Aspartate + Ammonia <=> AMP + Diphosphate + L-Asparagine (R00483, EC 6.3.1.1). Catalysed by aspartate--ammonia ligase: BSQ88_04155.
L-Asparagine <=> L-Aspartate. L-Asparagine + H2O <=> L-Aspartate + Ammonia (R00485, EC 3.5.1.1). Catalysed by L-asparaginase: BSQ88_04935.
ITP <=> IMP. ITP + H2O <=> IMP + Diphosphate (R00720, EC 3.6.1.66). Catalysed by XTP/dITP diphosphohydrolase: BSQ88_05825.
ADP-ribose <=> D-Ribose 5-phosphate. ADP-ribose + H2O <=> AMP + D-Ribose 5-phosphate (R01054, EC 3.6.1.13, 3.6.1.-). Catalysed by ADP-ribose diphosphatase: BSQ88_00180, BSQ88_03625.
O-Acetyl-L-homoserine <=> L-Homocysteine. O-Acetyl-L-homoserine + Hydrogen sulfide <=> L-Homocysteine + Acetate (R01287, EC 2.5.1.49). Catalysed by O-acetylhomoserine (thiol)-lyase: BSQ88_01270.
Cob(I)alamin <=> Cobamide coenzyme. ATP + Cob(I)alamin <=> Triphosphate + Cobamide coenzyme (R01492, EC 2.5.1.17). Catalysed by cob(I)alamin adenosyltransferase: BSQ88_05605; cob(I)alamin adenosyltransferase: BSQ88_08845.
Butanoic acid <=> Butanoyl-CoA. Butanoyl-CoA + Acetate <=> Butanoic acid + Acetyl-CoA (R01179, EC 2.8.3.8). Catalysed by acetate CoA/acetoacetate CoA-transferase alpha subunit: BSQ88_01640; acetate CoA/acetoacetate CoA-transferase beta subunit: BSQ88_01645.
(R)-S-Lactoylglutathione <=> (R)-Lactate. (R)-S-Lactoylglutathione + H2O <=> Glutathione + (R)-Lactate (R01736, EC 3.1.2.6). Catalysed by hydroxyacylglutathione hydrolase: BSQ88_05090, BSQ88_06285.
O-Acetyl-L-homoserine <=> L-Homoserine. Acetyl-CoA + L-Homoserine <=> CoA + O-Acetyl-L-homoserine (R01776, EC 2.3.1.31). Catalysed by homoserine O-succinyltransferase/O-acetyltransferase: metA.
O-Acetyl-L-homoserine <=> L-Homocysteine. O-Acetyl-L-homoserine + Thiosulfate + Thioredoxin + H+ <=> L-Homocysteine + Sulfite + Thioredoxin disulfide + Acetate (R02026). Catalysed by O-acetylhomoserine (thiol)-lyase: BSQ88_01270.
Nicotinamide-beta-riboside <=> Nicotinamide. Nicotinamide-beta-riboside + Orthophosphate <=> Nicotinamide + alpha-D-Ribose 1-phosphate (R02294, EC 2.4.2.1). Catalysed by purine-nucleoside phosphorylase: deoD.
Nicotinamide D-ribonucleotide <=> NAD+. ATP + Nicotinamide D-ribonucleotide <=> Diphosphate + NAD+ (R00137, EC 2.7.7.18). Catalysed by nicotinate-nucleotide adenylyltransferase: nadD.
Deoxycytidine <=> Deoxyuridine. Deoxycytidine + H2O <=> Deoxyuridine + Ammonia (R02485, EC 3.5.4.5). Catalysed by cytidine deaminase: cdd.
Deoxyuridine <=> Uracil. Deoxyuridine + Orthophosphate <=> Uracil + 2-Deoxy-D-ribose 1-phosphate (R02484, EC 2.4.2.3, 2.4.2.1). Catalysed by uridine phosphorylase: udp; purine-nucleoside phosphorylase: deoD.
(R)-S-Lactoylglutathione <=> Methylglyoxal. (R)-S-Lactoylglutathione <=> Glutathione + Methylglyoxal (R02530, EC 4.4.1.5). Catalysed by lactoylglutathione lyase: BSQ88_05450.
beta-D-Fructose 6-phosphate <=> alpha-D-Glucose 6-phosphate. alpha-D-Glucose 6-phosphate <=> beta-D-Fructose 6-phosphate (R02740, EC 5.3.1.9). Catalysed by glucose-6-phosphate isomerase: BSQ88_10230.
2-Deoxy-D-ribose 5-phosphate <=> D-Glyceraldehyde 3-phosphate. 2-Deoxy-D-ribose 5-phosphate <=> D-Glyceraldehyde 3-phosphate + Acetaldehyde (R01066, EC 4.1.2.4). Catalysed by deoxyribose-phosphate aldolase: deoC (BSQ88_00265).
3-Oxoacyl-[acyl-carrier protein] <=> (3R)-3-Hydroxyacyl-[acyl-carrier protein]. (3R)-3-Hydroxyacyl-[acyl-carrier protein] + NADP+ <=> 3-Oxoacyl-[acyl-carrier protein] + NADPH + H+ (R02767, EC 1.1.1.100). Catalysed by 3-oxoacyl-[acyl-carrier protein] reductase: fabG.
(3R)-3-Hydroxyacyl-[acyl-carrier protein] <=> trans-2,3-Dehydroacyl-[acyl-carrier protein]. (3R)-3-Hydroxyacyl-[acyl-carrier protein] <=> trans-2,3-Dehydroacyl-[acyl-carrier protein] + H2O (R10208, EC 4.2.1.59). Catalysed by 3-hydroxyacyl-[acyl-carrier-protein] dehydratase: fabZ.
UDP-N-acetylmuramoyl-L-alanine <=> UDP-N-acetylmuramoyl-L-alanyl-D-glutamate. ATP + UDP-N-acetylmuramoyl-L-alanine + D-Glutamate <=> ADP + Orthophosphate + UDP-N-acetylmuramoyl-L-alanyl-D-glutamate (R02783, EC 6.3.2.9). Catalysed by UDP-N-acetylmuramoylalanine--D-glutamate ligase: murD (BSQ88_00360).
UDP-N-acetylmuramoyl-L-alanyl-gamma-D-glutamyl-L-lysine <=> UDPMurNAc(oyl-L-Ala-D-gamma-Glu-L-Lys-D-Ala-D-Ala). ATP + UDP-N-acetylmuramoyl-L-alanyl-gamma-D-glutamyl-L-lysine + D-Alanyl-D-alanine <=> ADP + Orthophosphate + UDPMurNAc(oyl-L-Ala-D-gamma-Glu-L-Lys-D-Ala-D-Ala) (R04573, EC 6.3.2.10). Catalysed by UDP-N-acetylmuramoyl-tripeptide--D-alanyl-D-alanine ligase: murF.
UDPMurNAc(oyl-L-Ala-D-gamma-Glu-L-Lys-D-Ala-D-Ala) <=> MurAc(oyl-L-Ala-D-gamma-Glu-L-Lys-D-Ala-D-Ala)-diphospho-undecaprenol. UDPMurNAc(oyl-L-Ala-D-gamma-Glu-L-Lys-D-Ala-D-Ala) + di-trans,poly-cis-Undecaprenyl phosphate <=> UMP + MurAc(oyl-L-Ala-D-gamma-Glu-L-Lys-D-Ala-D-Ala)-diphospho-undecaprenol (R05629, EC 2.7.8.13). Catalysed by phospho-N-acetylmuramoyl-pentapeptide-transferase: mraY.
MurAc(oyl-L-Ala-D-gamma-Glu-L-Lys-D-Ala-D-Ala)-diphospho-undecaprenol <=> Undecaprenyl-diphospho-N-acetylmuramoyl-(N-acetylglucosamine)-L-alanyl-gamma-D-glutamyl-L-lysyl-D-alanyl-D-alanine. MurAc(oyl-L-Ala-D-gamma-Glu-L-Lys-D-Ala-D-Ala)-diphospho-undecaprenol + UDP-N-acetyl-alpha-D-glucosamine <=> Undecaprenyl-diphospho-N-acetylmuramoyl-(N-acetylglucosamine)-L-alanyl-gamma-D-glutamyl-L-lysyl-D-alanyl-D-alanine + UDP (R05662, EC 2.4.1.227). Catalysed by UDP-N-acetylglucosamine--N-acetylmuramyl-(pentapeptide) pyrophosphoryl-undecaprenol N-acetylglucosamine transferase: murG.
XTP <=> Xanthosine 5'-phosphate. XTP + H2O <=> Xanthosine 5'-phosphate + Diphosphate (R02720, EC 3.6.1.66). Catalysed by XTP/dITP diphosphohydrolase: BSQ88_05825.
Pantetheine <=> Pantetheine 4'-phosphate. ATP + Pantetheine <=> ADP + Pantetheine 4'-phosphate (R02971, EC 2.7.1.33). Catalysed by type III pantothenate kinase: BSQ88_07255.
Vinylacetyl-CoA <=> Crotonoyl-CoA (R03031, EC 5.3.3.3). Catalysed by 4-hydroxybutyryl-CoA dehydratase / vinylacetyl-CoA-Delta-isomerase: BSQ88_08665.
3-Mercaptolactate <=> Mercaptopyruvate. 3-Mercaptolactate + NAD+ <=> Mercaptopyruvate + NADH + H+ (R03104, EC 1.1.1.27). Catalysed by L-lactate dehydrogenase: BSQ88_00815.
UDP-N-acetylmuramoyl-L-alanine <=> UDP-N-acetylmuramate. ATP + UDP-N-acetylmuramate + L-Alanine <=> ADP + Orthophosphate + UDP-N-acetylmuramoyl-L-alanine (R03193, EC 6.3.2.8). Catalysed by UDP-N-acetylmuramate--alanine ligase: murC (BSQ88_00370).
2',3'-Cyclic AMP <=> 3'-AMP. 2',3'-Cyclic AMP + H2O <=> 3'-AMP (R03537, EC 3.1.4.16). Catalysed by 2',3'-cyclic-nucleotide 2'-phosphodiesterase: BSQ88_04340.
2',3'-Cyclic UMP <=> 3'-UMP. 2',3'-Cyclic UMP + H2O <=> 3'-UMP (R03538, EC 3.1.4.16). Catalysed by 2',3'-cyclic-nucleotide 2'-phosphodiesterase: BSQ88_04340.
Carbamate <=> Carbamoyl phosphate. ATP + Carbamate <=> ADP + Carbamoyl phosphate (R01395, EC 6.3.5.5). Catalysed by carbamoyl-phosphate synthase large subunit: BSQ88_04530; carbamoyl-phosphate synthase small subunit: BSQ88_04535.
D-Allose 6-phosphate <=> D-Allulose 6-phosphate (R09030, EC 5.3.1.6). Catalysed by ribose 5-phosphate isomerase B: rpiB.
Glutaminyl-tRNA <=> L-Glutamyl-tRNA(Gln). Glutaminyl-tRNA + L-Glutamate + Orthophosphate + ADP <=> L-Glutamyl-tRNA(Gln) + L-Glutamine + ATP + H2O (R03905, EC 6.3.5.7). Catalysed by aspartyl-tRNA(Asn)/glutamyl-tRNA(Gln) amidotransferase subunit A: gatA (BSQ88_02040); aspartyl-tRNA(Asn)/glutamyl-tRNA(Gln) amidotransferase subunit B: gatB (BSQ88_02045); aspartyl-tRNA(Asn)/glutamyl-tRNA(Gln) amidotransferase subunit C: gatC (BSQ88_02035).
2',3'-Cyclic CMP <=> 3'-CMP. 2',3'-Cyclic CMP + H2O <=> 3'-CMP (R03929, EC 3.1.4.16). Catalysed by 2',3'-cyclic-nucleotide 2'-phosphodiesterase: BSQ88_04340.
2-Hydroxyglutarate <=> 2-Hydroxyglutaryl-CoA. Acetyl-CoA + 2-Hydroxyglutarate <=> Acetate + 2-Hydroxyglutaryl-CoA (R04000, EC 2.8.3.12). Catalysed by glutaconate CoA-transferase, subunit A: BSQ88_06960; glutaconate CoA-transferase, subunit B: BSQ88_06955.
2-Methylbut-2-enoyl-CoA <=> (S)-2-Methylbutanoyl-CoA. (S)-2-Methylbutanoyl-CoA + Acceptor <=> 2-Methylbut-2-enoyl-CoA + Reduced acceptor (R03172, EC 1.3.8.1). Catalysed by butyryl-CoA dehydrogenase: BSQ88_03265.
L-Selenocystathionine <=> Selenohomocysteine. L-Selenocystathionine + H2O <=> Selenohomocysteine + Ammonia + Pyruvate (R04941, EC 4.4.1.13). Catalysed by cysteine-S-conjugate beta-lyase: BSQ88_04985, BSQ88_08490.
Selenohomocysteine <=> L-Selenomethionine. Selenohomocysteine + 5-Methyltetrahydropteroyltri-L-glutamate <=> L-Selenomethionine + Tetrahydropteroyltri-L-glutamate (R09365, EC 2.1.1.13). Catalysed by 5-methyltetrahydrofolate--homocysteine methyltransferase: BSQ88_02340.
L-Selenomethionine <=> Methaneselenol. L-Selenomethionine + H2O <=> Methaneselenol + Ammonia + 2-Oxobutanoate (R04770, EC 4.4.1.11). Catalysed by methionine-gamma-lyase: megL.
L-Selenomethionine <=> Selenomethionyl-tRNA(Met). ATP + L-Selenomethionine + tRNA(Met) <=> AMP + Diphosphate + Selenomethionyl-tRNA(Met) (R04773, EC 6.1.1.10). Catalysed by methionyl-tRNA synthetase: metG (BSQ88_02875).
2',3'-Cyclic GMP <=> Guanosine 3'-phosphate. 2',3'-Cyclic GMP + H2O <=> Guanosine 3'-phosphate (R05135, EC 3.1.4.16). Catalysed by 2',3'-cyclic-nucleotide 2'-phosphodiesterase: BSQ88_04340.
Cobalt-precorrin 3 <=> Cobalt-precorrin 4. Cobalt-precorrin 3 + S-Adenosyl-L-methionine <=> Cobalt-precorrin 4 + S-Adenosyl-L-homocysteine (R05809, EC 2.1.1.131). Catalysed by precorrin-3B C17-methyltransferase / cobalt-factor III methyltransferase: cobJ.
L-Allothreonine <=> Glycine. L-Allothreonine <=> Glycine + Acetaldehyde (R06171, EC 4.1.2.48). Catalysed by threonine aldolase: BSQ88_06270.
Maltose 6'-phosphate <=> Maltose. Maltose 6'-phosphate + H2O <=> Maltose + Orthophosphate (R10486, EC 3.1.3.90). Catalysed by maltose 6'-phosphate phosphatase: BSQ88_05645.
H. pylori KDO2-lipid IVA <=> Stearoyl-KDO2-lipid IVA. Octadecanoyl-[acyl-carrier protein] + H. pylori KDO2-lipid IVA <=> Stearoyl-KDO2-lipid IVA + Acyl-carrier protein (R12193, EC 2.3.1.-). Catalysed by Kdo2-lipid IVA lauroyltransferase/acyltransferase: BSQ88_09470.
Acyl-[acyl-carrier protein] <=> Acyl phosphate. Acyl-[acyl-carrier protein] + Orthophosphate <=> Acyl phosphate + Acyl-carrier protein (R12240, EC 2.3.1.274). Catalysed by phosphate acyltransferase: plsX (BSQ88_01520).
Acyl-[acyl-carrier protein] + Malonyl-[acyl-carrier protein] <=> 3-Oxoacyl-[acyl-carrier protein] + CO2 + Acyl-carrier protein (R02768, EC 2.3.1.179). Catalysed by 3-oxoacyl-[acyl-carrier-protein] synthase II: fabF.

Other genes on the map
BSQ88_09310: hypothetical protein [K02107]
atpB (BSQ88_00930): ATP synthase F0 subunit A [K02108]
atpF (BSQ88_00940): ATP synthase F0 subunit B [K02109]
atpE (BSQ88_00935): ATP synthase F0 subunit C [K02110]
BSQ88_00950: F0F1 ATP synthase subunit alpha [K02111; EC 7.1.2.2, 7.2.2.1]
atpD (BSQ88_00960): F0F1 ATP synthase subunit beta [K02112; EC 7.1.2.2, 7.2.2.1]
atpH (BSQ88_00945): ATP synthase F1 subunit delta [K02113]
atpC (BSQ88_00965): ATP synthase F1 subunit epsilon [K02114]
atpG (BSQ88_00955): ATP synthase F1 subunit gamma [K02115]
BSQ88_09280: V-type ATP synthase subunit A [K02117; EC 7.1.2.2, 7.2.2.1]
BSQ88_09275: V-type ATP synthase subunit B [K02118]
BSQ88_09290: V-type ATP synthase subunit C [K02119]
BSQ88_09270: V-type ATP synthase subunit D [K02120]
BSQ88_09295: hypothetical protein [K02121]
BSQ88_09285: V-type ATP synthase subunit F [K02122]
BSQ88_09305: V-type ATP synthase subunit I [K02123]
BSQ88_09300: V-type ATP synthase subunit K [K02124]
BSQ88_04920: glucosamine-6-phosphate deaminase [K02564; EC 3.5.99.6]
BSQ88_00285: glycosyltransferase family 9 protein [K02843; EC 2.4.99.24]
BSQ88_04670: penicillin-binding protein [K05366; EC 2.4.99.28, 3.4.16.4]
mrdA (BSQ88_08745): penicillin-binding protein 2 [K05515; EC 3.4.16.4]
BSQ88_06550: D-alanyl-D-alanine carboxypeptidase [K07258; EC 3.4.16.4]

Modules complete in this genome
Riboflavin biosynthesis, plants and bacteria, GTP => riboflavin/FMN/FAD (M00125)
beta-Oxidation, acyl-CoA synthesis (M00086)
CMP-KDO biosynthesis, ribulose-5P => CMP-KDO (M00063)
ADP-LDmanHep biosynthesis, sedoheptulose-7P => ADP-LDmanHep (M00064)
C1-unit interconversion, prokaryotes (M00140)
Histidine degradation, histidine => N-formiminoglutamate => glutamate (M00045)
Glycolysis, core module involving three-carbon compounds (M00002)
PRPP biosynthesis, ribose-5P => PRPP (M00005)
Glycolysis (Embden-Meyerhof pathway), glucose => pyruvate (M00001)
NAD biosynthesis, aspartate => quinolinate => NAD (M00115)
Threonine biosynthesis, aspartate => homoserine => threonine (M00018)
Coenzyme A biosynthesis, pantothenate => CoA (M00120)
Cobalamin biosynthesis, cobyrinate a,c-diamide => cobalamin (M00122)
Biotin biosynthesis, pimeloyl-ACP/CoA => biotin (M00123)
UDP-Glc biosynthesis, Glc => UDP-Glc (M00549)
Galactose degradation, Leloir pathway, galactose => alpha-D-glucose-1P (M00632)
UDP-Gal biosynthesis, Gal => UDP-Gal (M00554)
F-type ATPase, prokaryotes and chloroplasts (M00157)
V/A-type ATPase, prokaryotes (M00159)
Phosphate acetyltransferase-acetate kinase pathway, acetyl-CoA => acetate (M00579)
Fatty acid biosynthesis, initiation (M00082)
Fatty acid biosynthesis, elongation (M00083)
Pyruvate oxidation, pyruvate => acetyl-CoA (M00307)
Phosphatidylethanolamine (PE) biosynthesis, PA => PS => PE (M00093)
dTDP-L-Rha biosynthesis, Glc-1P => dTDP-L-Rha (M00793)
Glycogen biosynthesis, glucose-1P => glycogen/starch (M00854)
UDP-GlcNAc biosynthesis, prokaryotes, Fru-6P => UDP-GlcNAc (M00909)
UDP-MurNAc biosynthesis, Fru-6P => UDP-MurNAc (M00995)
PreQ1 biosynthesis, GTP => 7-Aminomethyl-7-deazaguanine (M00988)

Related pathways
Glycolysis / Gluconeogenesis; Citrate cycle (TCA cycle); Pentose phosphate pathway; Pentose and glucuronate interconversions; Fructose and mannose metabolism; Galactose metabolism; Fatty acid biosynthesis; Fatty acid degradation; Oxidative phosphorylation; Arginine biosynthesis; Purine metabolism; Pyrimidine metabolism; Alanine, aspartate and glutamate metabolism; Glycine, serine and threonine metabolism; Monobactam biosynthesis; Cysteine and methionine metabolism; Valine, leucine and isoleucine degradation; Lysine biosynthesis; Lysine degradation; Arginine and proline metabolism; Histidine metabolism; Tyrosine metabolism; Phenylalanine metabolism; Benzoate degradation; Tryptophan metabolism; Phenylalanine, tyrosine and tryptophan biosynthesis; Novobiocin biosynthesis; beta-Alanine metabolism; Taurine and hypotaurine metabolism; Selenocompound metabolism; Cyanoamino acid metabolism; D-Amino acid metabolism; Glutathione metabolism; Starch and sucrose metabolism; Amino sugar and nucleotide sugar metabolism; Streptomycin biosynthesis; Polyketide sugar unit biosynthesis; Acarbose and validamycin biosynthesis; Lipopolysaccharide biosynthesis; O-Antigen nucleotide sugar biosynthesis; Peptidoglycan biosynthesis; Teichoic acid biosynthesis; Glycerolipid metabolism; Glycerophospholipid metabolism; Pyruvate metabolism; Glyoxylate and dicarboxylate metabolism; Propanoate metabolism; Styrene degradation; Butanoate metabolism; One carbon pool by folate; Methane metabolism; Carbon fixation by Calvin cycle; Other carbon fixation pathways; Thiamine metabolism; Riboflavin metabolism; Vitamin B6 metabolism; Nicotinate and nicotinamide metabolism; Pantothenate and CoA biosynthesis; Biotin metabolism; Folate biosynthesis; Porphyrin metabolism; Terpenoid backbone biosynthesis; Nitrogen metabolism; Sulfur metabolism; Biosynthesis of vancomycin group antibiotics
